S1SBMLmodel (MolecularBioinformatics/NAD-GSMM): Boundary conditions - alternative fuels
Organism: Homo sapiens
5 reactions.

1. BUTt2r Butyrate transport via proton symport, reversible
   <-> Butanoic acid + H  (unknownCompartment1)

Boundary reactions, unknownCompartment1, closed by default: Ethanol; Creatine; Phosphocreatine.

Boundary reactions, unknownCompartment1, both ways: Glycerol.